Path2Models BMID000000141382: Streptomycin biosynthesis
Organism: Corynebacterium urealyticum (strain ATCC 43042 / DSM 7109)
7 reactions and 16 genes.
The model assigns no subsystems; reactions are grouped by the KEGG pathway of their KEGG reaction, so a group may be only a fragment of its pathway. Arrows are two-way because the pipeline did not curate directions.

- H(+) + beta-D-glucose 6-phosphate(2-) + ADP <=> ATP + D-glucopyranose in the intracellular. ATP:D-glucose 6-phosphotransferase (EC 2.7.1.1, 2.7.1.2), encoded by cur_1228.
- beta-D-glucose 6-phosphate(2-) <=> 1D-myo-inositol 3-phosphate(2-) in the intracellular. 1D-myo-inositol-3-phosphate lyase (isomerizing) (EC 5.5.1.4), encoded by cur_1992 or MetaCyc_GJ8Y_2047_MONOMER.
- H2O + 1D-myo-inositol 3-phosphate(2-) <=> myo-inositol + phosphate in the intracellular. 1D-myo-Inositol 3-phosphate phosphohydrolase (EC 3.1.3.25), encoded by cur_0903 or cur_1170 or MetaCyc_GJ8Y_1559_MONOMER or MetaCyc_GJ8Y_919_MONOMER or MetaCyc_GJ8Y_1199_MONOMER.
- H(+) + dTDP-4-dehydro-6-deoxy-L-mannose(2-) + NADPH <=> NADP(+) + dTDP-6-deoxy-beta-L-mannose in the intracellular. dTDP-6-deoxy-L-talose:NADP+ 4-oxidoreductase (EC 1.1.1.133, 1.1.1.134), encoded by cur_0469 or MetaCyc_GJ8Y_479_MONOMER.
- dTDP-4-dehydro-6-deoxy-L-mannose(2-) <=> dTDP-4-dehydro-6-deoxy-alpha-D-glucose in the intracellular. dTDP-4-dehydro-6-deoxy-D-glucose 3,5-epimerase (EC 5.1.3.13), encoded by cur_0240 or MetaCyc_GJ8Y_246_MONOMER.
- H2O + dTDP-4-dehydro-6-deoxy-alpha-D-glucose <=> dTDP-alpha-D-glucose in the intracellular. dTDPglucose 4,6-hydro-lyase (EC 4.2.1.46), encoded by cur_0238 or MetaCyc_GJ8Y_244_MONOMER.
- H(+) + diphosphate(3-) + dTDP-alpha-D-glucose <=> H(+) + dTTP(3-) + alpha-D-glucose 1-phosphate(2-) in the intracellular. dTTP:alpha-D-glucose-1-phosphate thymidylyltransferase (EC 2.7.7.24, 2.7.7.33), encoded by cur_0241 or MetaCyc_GJ8Y_247_MONOMER.